One subsystem of agita_genomic (mishakula-group/Dechloromonas_agitata_GSM), a genome-scale metabolic model of an organism or community that the file does not name: 3 reactions and 2 genes.

reaction | equation | compartment | EC | gene rule | PMID
L-Leucine:2-oxoglutarate aminotransferase | 2-Oxoglutarate-c0 + L-Leucine-c0 <-> L-Glutamate-c0 + 4MOP-c0 | cytosol | 2.6.1.42 | NZ_KI912532_1_1054905_1054018 or NZ_KI912532_1_3609769_3610662 | -
L-Valine:2-oxoglutarate aminotransferase | 2-Oxoglutarate-c0 + L-Valine-c0 <-> L-Glutamate-c0 + 3-Methyl-2-oxobutanoate-c0 | cytosol | 2.6.1.42 | NZ_KI912532_1_1054905_1054018 or NZ_KI912532_1_3609769_3610662 | -
L-Isoleucine:2-oxoglutarate aminotransferase | 2-Oxoglutarate-c0 + L-Isoleucine-c0 <-> L-Glutamate-c0 + 3MOP-c0 | cytosol | 2.6.1.42 | NZ_KI912532_1_1054905_1054018 or NZ_KI912532_1_3609769_3610662 | -

Genes: NZ_KI912532_1_1054905_1054018, NZ_KI912532_1_3609769_3610662

Subsystem: L-valine degradation III (oxidative Stickland reaction)